Pyruvate metabolism in Pseudomonas stutzeri RCH2
Subsystem of Path2Models BMID000000142772, a genome-scale metabolic model of Pseudomonas stutzeri RCH2. It holds 35 reactions and 53 genes.
The model assigns no subsystems; reactions are grouped by the KEGG pathway of their KEGG reaction, so a group may be only a fragment of its pathway. Arrows are two-way because the pipeline did not curate directions.

1. Acetyl-CoA:acetyl-CoA C-acetyltransferase (MNXR341_i), EC 2.3.1.16, 2.3.1.9
   CoA + acetoacetyl-CoA(4-) <=> 2 acetyl-CoA(4-)  (intracellular)
   Genes: Psest_1076 or Psest_1829 or Psest_2446 or Psest_2476

2. acetyl-CoA:enzyme N6-(dihydrolipoyl)lysine S-acetyltransferase (MNXR15075_i), EC 2.3.1.12
   dihydrolipoylprotein + acetyl-CoA(4-) <=> CoA + [Dihydrolipoyllysine-residue acetyltransferase] S-acetyldihydrolipoyllysine  (intracellular)
   Genes: Psest_0447 or Psest_2217 or Psest_0448 or Psest_1427 or Psest_1429 or Psest_2218 or Psest_2219 or Psest_2492

3. R03270 (MNXR59470_i), EC 1.2.4.1
   H(+) + [Dihydrolipoyllysine-residue acetyltransferase] S-acetyldihydrolipoyllysine + Thiamine diphosphate <=> 2-Hydroxyethyl-ThPP + Enzyme N6-(lipoyl)lysine  (intracellular)
   Genes: Psest_0448 or Psest_1427 or Psest_1429 or Psest_2218 or Psest_2219 or Psest_0447 or Psest_2217 or Psest_2492

4. pyruvate:thiamin diphosphate acetaldehydetransferase (decarboxylating) (MNXR59103_i), EC 1.2.4.1, 2.2.1.6, 4.1.1.1
   H(+) + H(+) + pyruvate + Thiamine diphosphate <=> CO(2) + 2-Hydroxyethyl-ThPP  (intracellular)
   Genes: Psest_0448 or Psest_1427 or Psest_1429 or Psest_2218 or Psest_2219 or Psest_1036 or Psest_1037 or Psest_0447 or Psest_2217 or Psest_2492

5. ATP:oxaloacetate carboxy-lyase (transphosphorylating;phosphoenolpyruvate-forming) (MNXR4383_i), EC 4.1.1.49
   CO(2) + ADP + phosphoenolpyruvate <=> ATP + oxaloacetate  (intracellular)
   Genes: Psest_3988 or Psest_1557

6. Pyruvate:carbon-dioxide ligase (ADP-forming) (MNXR4112_i), EC 6.4.1.1
   pyruvate + ATP + bicarbonate <=> H(+) + oxaloacetate + ADP + phosphate  (intracellular)
   Genes: Psest_4084 or Psest_4085 or Psest_2979 or Psest_2980 or Psest_2981

7. phosphate:oxaloacetate carboxy-lyase (adding phosphate;phosphoenolpyruvate-forming) (MNXR4381_i), EC 4.1.1.31
   H(+) + oxaloacetate + phosphate <=> CO(2) + H2O + phosphoenolpyruvate  (intracellular)
   Genes: Psest_1557 or Psest_3988

8. oxaloacetate carboxy-lyase (pyruvate-forming) (MNXR3932_i), EC 1.1.1.38, 1.1.1.40, 4.1.1.-, 4.1.1.3
   H(+) + oxaloacetate <=> CO(2) + pyruvate  (intracellular)
   Genes: Psest_2979 or Psest_2980 or Psest_2981 or Psest_4084 or Psest_4085

9. (S)-Malate:NADP+ oxidoreductase(oxaloacetate-decarboxylating) (MNXR3471_i), EC 1.1.1.38, 1.1.1.39, 1.1.1.40, 4.1.1.3
   CO(2) + pyruvate + NADPH <=> NADP(+) + (S)-malate  (intracellular)
   Genes: Psest_3721

10. (S)-malate hydro-lyase (fumarate-forming) (MNXR2338_i), EC 4.2.1.2
   H2O + fumarate(2-) <=> (S)-malate  (intracellular)
   Genes: Psest_2682 or Psest_3193

11. (S)-Malate:(acceptor) oxidoreductase (MNXR59231_i), EC 1.1.5.4, 1.1.99.16
   H(+) + FAD + (S)-malate <=> H(+) + FADH2 + oxaloacetate  (intracellular)
   Genes: Psest_3238

12. GTP:oxaloacetate carboxy-lyase (adding GTP;phosphoenolpyruvate-forming) (MNXR55831_i), EC 4.1.1.32
   H(+) + oxaloacetate + GTP <=> CO(2) + GDP(2-) + phosphoenolpyruvate  (intracellular)
   Genes: Psest_1557 or Psest_3988

13. (S)-malate:NAD+ oxidoreductase (decarboxylating) (MNXR3470_i), EC 1.1.1.38, 1.1.1.39, 1.1.1.40, 4.1.1.3
   NAD(+) + (S)-malate <=> NADH(2-) + CO(2) + pyruvate  (intracellular)
   Genes: Psest_3721

14. pyruvate:ferredoxin 2-oxidoreductase (CoA-acetylating) (MNXR56605_i), EC 1.2.7.-, 1.2.7.1
   H(+) + CO(2) + reduced ferredoxin + acetyl-CoA(4-) <=> CoA + oxidized ferredoxin + pyruvate  (intracellular)
   Genes: Psest_0447 or Psest_0448 or Psest_1427 or Psest_1429 or Psest_2217 or Psest_2218 or Psest_2219 or Psest_2492

15. ATP:pyruvate 2-O-phosphotransferase (MNXR4545_i), EC 2.7.1.40
   pyruvate + ATP <=> H(+) + ADP + phosphoenolpyruvate  (intracellular)
   Genes: Psest_1177 or Psest_3190 or Psest_1258 or Psest_2316

16. ATP:pyruvate,water phosphotransferase (MNXR4414_i), EC 2.7.9.2
   H2O + pyruvate + ATP <=> 2 H(+) + AMP + phosphoenolpyruvate + phosphate  (intracellular)
   Genes: Psest_2316 or Psest_1177 or Psest_3190

17. NTP:pyruvate O2-phosphotransferase (MNXR15015_i), EC 2.7.1.40
   pyruvate + ribonucleoside triphosphate <=> ribonucleoside diphosphate + phosphoenolpyruvate  (intracellular)
   Genes: Psest_1177 or Psest_3190 or Psest_2316

18. ITP:oxaloacetate carboxy-lyase (adding ITP; phosphoenolpyruvate-forming) (MNXR57656_i), EC 4.1.1.32, 4.1.1.49
   H(+) + CO(2) + phosphoenolpyruvate + IDP <=> ITP(3-) + oxaloacetate  (intracellular)
   Genes: Psest_1557 or Psest_3988

19. (R)-Lactate:NAD+ oxidoreductase (MNXR3212_i), EC 1.1.1.28
   H(+) + NADH(2-) + pyruvate <=> (R)-lactate + NAD(+)  (intracellular)
   Genes: Psest_4064

20. Acetaldehyde:NAD+ oxidoreductase (MNXR657_i), EC 1.17.1.4, 1.2.1.18, 1.2.1.19, 1.2.1.21, 1.2.1.22, 1.2.1.24, 1.2.1.28, 1.2.1.3, 1.2.1.31, 1.2.1.32, 1.2.1.36, 1.2.1.39, 1.2.1.41, 1.2.1.46, 1.2.1.47, 1.2.1.48, 1.2.1.5, 1.2.1.69, 1.2.1.8, 1.5.1.12
   H2O + acetaldehyde + NAD(+) <=> 2 H(+) + NADH(2-) + acetate  (intracellular)
   Genes: Psest_0375 or Psest_0671 or Psest_2276

21. ATP:acetate phosphotransferase (MNXR390_i), EC 2.7.2.1, 2.7.2.15
   acetyl phosphate(2-) + ADP <=> acetate + ATP  (intracellular)
   Genes: Psest_3213

22. ATP:acetate adenylyltransferase (MNXR56306_i), EC 6.2.1.1
   H(+) + acetate + ATP <=> diphosphate(3-) + acetyl AMP  (intracellular)
   Genes: Psest_2220 or Psest_2657

23. acetyl adenylate:CoA acetyltransferase (MNXR56276_i), EC 6.2.1.1
   H(+) + AMP + acetyl-CoA(4-) <=> CoA + acetyl AMP  (intracellular)
   Genes: Psest_2220 or Psest_2657

24. diphosphate:acetate phosphotransferase (MNXR8294_i), EC 2.7.2.12
   acetyl phosphate(2-) + phosphate <=> diphosphate(3-) + acetate  (intracellular)
   Genes: Psest_3213

25. Acetaldehyde:NADP+ oxidoreductase (MNXR658_i), EC 1.2.1.3, 1.2.1.4, 1.2.1.5
   H2O + NADP(+) + acetaldehyde <=> 2 H(+) + acetate + NADPH  (intracellular)
   Genes: Psest_0375 or Psest_0671 or Psest_2276

26. Acetate:CoA ligase (ADP-forming) (MNXR9724_i), EC 6.2.1.13
   CoA + acetate + ATP <=> acetyl-CoA(4-) + ADP + phosphate  (intracellular)
   Genes: Psest_2220 or Psest_2657

27. acetyl-CoA:3-methyl-2-oxobutanoate C-acetyltransferase (thioester-hydrolysing, carboxymethyl-forming) (MNXR3135_i), EC 2.3.3.13, 4.1.3.12
   H2O + acetyl-CoA(4-) + 3-methyl-2-oxobutanoate <=> H(+) + CoA + (2S)-2-isopropylmalate(2-)  (intracellular)
   Genes: Psest_1056 or Psest_1277

28. acetyl-CoA:phosphate acetyltransferase (MNXR4502_i), EC 2.3.1.8
   CoA + acetyl phosphate(2-) <=> acetyl-CoA(4-) + phosphate  (intracellular)
   Genes: Psest_3214

29. acetyl-CoA:glyoxylate C-acetyltransferase (thioester-hydrolysing, carboxymethyl-forming) (MNXR3388_i), EC 2.3.3.9, 4.1.3.2
   H2O + acetyl-CoA(4-) + glyoxylate <=> H(+) + CoA + (S)-malate  (intracellular)
   Genes: Psest_0354 or Psest_3837

30. Acetyl-CoA:carbon-dioxide ligase (ADP-forming) (MNXR358_i), EC 6.4.1.2
   H(+) + malonyl-CoA(5-) + ADP + phosphate <=> acetyl-CoA(4-) + ATP + bicarbonate  (intracellular)
   Genes: Psest_1019 or Psest_1020 or Psest_2583 or Psest_2826

31. Acetyl-CoA:formate C-acetyltransferase (MNXR4175_i), EC 1.97.1.4, 2.3.1.54
   CoA + pyruvate <=> acetyl-CoA(4-) + formate  (intracellular)
   Genes: Psest_0447 or Psest_0448 or Psest_1427 or Psest_1429 or Psest_2217 or Psest_2218 or Psest_2219 or Psest_2492

32. enzyme N6-(dihydrolipoyl)lysine:NAD+ oxidoreductase (MNXR60456_i), EC 1.8.1.4
   H(+) + NADH(2-) + Enzyme N6-(lipoyl)lysine <=> dihydrolipoylprotein + NAD(+)  (intracellular)
   Genes: Psest_2492 or Psest_2493 or Psest_2494 or Psest_0447 or Psest_0448 or Psest_1427 or Psest_1429 or Psest_2217 or Psest_2218 or Psest_2219

33. (R)-Lactaldehyde:NAD+ oxidoreductase (MNXR646_i), EC 1.1.1.21, 1.1.1.78, 1.1.1.79
   H(+) + NADH(2-) + methylglyoxal <=> NAD(+) + (R)-lactaldehyde  (intracellular)
   Genes: Psest_2788

34. (R)-S-Lactoylglutathione methylglyoxal-lyase (isomerizing) (MNXR3231_i), EC 4.4.1.5
   methylglyoxal + glutathione <=> (R)-S-lactoylglutathionate(1-)  (intracellular)
   Genes: Psest_3120

35. Succinate:ubiquinone oxidoreductase (MNXR35686_i), EC 1.3.5.1
   succinate(2-) + Ubiquinone <=> Ubiquinol + fumarate(2-)  (intracellular)
   Genes: Psest_2495 or Psest_2496 or Psest_2497 or Psest_2498